m9-EX_glc__D_e10.0-EX_o2_e0.0Context_Model (extrevaro/e-merlin): Transport, Outer Membrane
Organism: Escherichia coli str. K-12 substr. MG1655
9 reactions and 13 genes.
The model file names no subsystems; reactions are grouped by the subsystem or pathway that their identifiers have in BiGG, VMH, KEGG or MetaCyc, so a group may be only a fragment of its pathway.

1. N-acetylneuraminate transport via diffusion (extracellular to periplasm)
   N-Acetylneuraminate [extracellular space] <=> N-Acetylneuraminate [periplasm]
   Genes: ompF [b0929] or ompC [b2215] or nanC [b4311]

2. Cob(1)alamin transport via ton system (extermal)
   Cob(I)alamin [extracellular space] + H+ [periplasm] => Cob(I)alamin [periplasm] + H+ [cytosol]
   Genes: tonB [b1252] and exbD [b3005] and exbB [b3006] and btuB [b3966]

3. Coprogen transport via ton system (extracellular)
   Coprogen [extracellular space] + H+ [periplasm] => Coprogen [periplasm] + H+ [cytosol]
   Genes: fhuE [b1102] and tonB [b1252] and exbD [b3005] and exbB [b3006]

4. Ferric-dicitrate transport via ton system (extracellular)
   Fe(III)dicitrate [extracellular space] + H+ [periplasm] => Fe(III)dicitrate [periplasm] + H+ [cytosol]
   Genes: tonB [b1252] and exbD [b3005] and exbB [b3006] and fecA [b4291]

5. Ferric 2,3-dihydroxybenzoylserine transport via ton system (extracellular)
   Ferric 2,3-dihydroxybenzoylserine [extracellular space] + H+ [periplasm] => Ferric 2,3-dihydroxybenzoylserine [periplasm] + H+ [cytosol]
   Genes: (fiu [b0805] and tonB [b1252] and exbD [b3005] and exbB [b3006]) or (tonB [b1252] and cirA [b2155] and exbD [b3005] and exbB [b3006])

6. Fe(III)hydroxamine transport via ton system (extracellular)
   Fe(III)hydroxamate [extracellular space] + H+ [periplasm] => Fe(III)hydroxamate [periplasm] + H+ [cytosol]
   Genes: fhuA [b0150] and tonB [b1252] and exbD [b3005] and exbB [b3006]

7. Ferrichrome transport via ton system (extracellular)
   Ferrichrome [extracellular space] + H+ [periplasm] => Ferrichrome [periplasm] + H+ [cytosol]
   Genes: fhuA [b0150] and tonB [b1252] and exbD [b3005] and exbB [b3006]

8. Fe-enterobactin transport via ton system (extracellular)
   Fe-enterobactin [extracellular space] + H+ [periplasm] => Fe-enterobactin [periplasm] + H+ [cytosol]
   Genes: fepA [b0584] and tonB [b1252] and exbD [b3005] and exbB [b3006]

9. Ferroxamine transport via ton system (extracellular)
   Generic ferrioxamine-Fe-III [extracellular space] + H+ [periplasm] => Generic ferrioxamine-Fe-III [periplasm] + H+ [cytosol]
   Genes: fhuA [b0150] and tonB [b1252] and exbD [b3005] and exbB [b3006]

Genes: ompF, ompC, nanC, tonB, exbD, exbB, btuB, fhuE, fecA, fiu, cirA, fhuA, fepA